One subsystem of AGORA2 Streptococcus agalactiae MRI Z1 205, a genome-scale metabolic model of Streptococcus agalactiae MRI Z1 205, version 2.01: 4 reactions and 9 genes.

- CDP-3,6-dideoxy-D-glucose ⇌ CDP-3,6-dideoxy-D-mannose in the cytosol. CDP-3,6-dideoxy-D-glucose 2-epimerase, encoded by SAG0118_RS0109205 or WP_000717639.1.
- dTTP + D-Glucose 1-phosphate + H+ → dTDP-glucose(2-) + Diphosphate in the cytosol. Glucose-1-Phosphate Thymidylyltransferase (EC 2.7.7.24), encoded by SAG0118_RS0100550 or rfbA [WP_000676112.1].
- dTDP-glucose(2-) → dTDP-4-dehydro-6-deoxy-alpha-D-glucose(2-) + H2O in the cytosol. DTDPglucose 4, 6-Dehydratase (EC 4.2.1.46), encoded by SAG0118_RS0100540 or SAG0118_RS0107690 or WP_000134275.1.
- ATP + alpha-D-Ribose 5-phosphate ⇌ ADP + H+ + D-Ribose 1,5-bisphosphate in the cytosol. ATP:D-ribose-5-phosphate 1-phosphotransferase, encoded by SAG0118_RS0109635 or WP_000068112.1.

Subsystem: Nucleotide sugar metabolism